AGORA2 Paraclostridium bifermentans WYM: Histidine metabolism
Organism: Paraclostridium bifermentans WYM
4 reactions and 4 genes.
Reactions are grouped by the subsystem they have in other AGORA2 strains.

1. Histidase (HISD), EC 4.3.1.3
   L-histidine => Ammonium + Urocanate  (cytoplasm)
   Genes: Paraclostridium_bifermentans_WYM__.RAST.CDS.2584

2. Urocanase (URCN), EC 4.2.1.49
   Water + Urocanate => 4-Imidazolone-5-propanoate  (cytoplasm)
   Genes: Paraclostridium_bifermentans_WYM__.RAST.CDS.2583

3. Imidazolonepropionase (IZPN), EC 3.5.2.7
   4-Imidazolone-5-propanoate + Water => N-Formimidoyl-L-glutamate + proton  (cytoplasm)
   Genes: Paraclostridium_bifermentans_WYM__.RAST.CDS.2581

4. Imidazole Acetaldeyde Dehydrogenase (IMACTD), EC 1.2.1.3
   Water + imidazole-4-acetaldehyde + Nicotinamide adenine dinucleotide => 2 proton + imidazol-4-ylacetate + Nicotinamide adenine dinucleotide - reduced  (cytoplasm)
   Genes: Paraclostridium_bifermentans_WYM__.RAST.CDS.3236